1018 (emmaatlls/git_repository_emma): genome-scale metabolic model of an organism or community that the file does not name
File 1018.xml in the GitHub repository emmaatlls/git_repository_emma.

The model has 2991 reactions, 1912 metabolites and 1651 genes. Metabolites by compartment: cytosol 1226, periplasm 360, extracellular space 326.
The model file names no subsystems; reactions are grouped by the subsystem or pathway that their identifiers have in BiGG, VMH, KEGG or MetaCyc, so a group may be only a fragment of its pathway.

Subsystems (reactions, genes):
- Reactions with no subsystem: 358, 27
- Transport, Inner Membrane: 251, 232
- Alternate Carbon Metabolism: 151, 170
- Transport, Outer Membrane Porin: 140, 6
- Fatty Acid Metabolism: 137, 16
- Cofactor and Prosthetic Group Biosynthesis: 126, 143
- Glycerophospholipid metabolism: 124, 33
- Transport: 121, 129
- Nucleotide Salvage Pathway: 119, 98
- PHAs Metabolism: 96, 7
- Transport, Outer Membrane: 87, 18
- Inorganic Ion Transport and Metabolism: 67, 81
- Membrane Lipid Metabolism: 55, 40
- Cell Envelope Biosynthesis: 48, 48
- Oxidative Phosphorylation: 47, 83
- Arginine and proline metabolism: 45, 49
- Transport, extracellular: 34, 21
- Murein Recycling: 32, 39
- Cholesterol degradation: 30, 13
- Transport, ABC system: 30, 40
- Purine and Pyrimidine Biosynthesis: 27, 34
- Valine, leucine, and isoleucine metabolism: 26, 44
- Alternate Carbon and Nitrogen source, Amines and Polyamines Metabolism: 25, 20
- Methionine Metabolism: 23, 27
- Tyrosine, Tryptophan, and Phenylalanine Metabolism: 22, 36
- Glycolysis / Gluconeogenesis: 21, 32
- Cysteine Metabolism: 20, 29
- Alternate Carbon and Nitrogen source, Dipeptide Metabolism: 19, 3
- Nitrogen metabolism: 19, 19
- Transport, solvent extrusion: 19, 16
- Citric Acid Cycle: 17, 38
- Aromatic Compounds Degradation, B Ketoadipate pathway: 16, 16
- Butanoate metabolism: 16, 31
- Threonine and Lysine Metabolism: 16, 31
- Histidine metabolism: 16, 20
- Amino Acid Metabolism: 15, 6
- Exchange and demand reactions: 14, 0
- Pyruvate metabolism: 14, 17
- Folate Metabolism: 14, 19
- Iron uptake and metabolism: 14, 12
- Pentose phosphate pathway: 14, 18
- Lysine metabolism: 13, 12
- Glycine and Serine Metabolism: 13, 23
- Carbohydrates and related molecules: 13, 9
- Valine, leucine and isoleucine degradation: 12, 28
- ATP-driven transport: 12, 18
- Murein Biosynthesis: 12, 12
- Lipids: 11, 9
- Amino acids and related molecules: 11, 6
- Xenobiotic tolerance: 11, 6
- Lipopolysaccharide Biosynthesis / Recycling: 11, 9
- Alanine and Aspartate Metabolism: 10, 21
- Alternate Carbon and Nitrogen source, D Amino acids Metabolism: 9, 2
- 4 hydroxyphenylacetate catabolism: 9, 10
- Aromatic Compound degradation: 9, 8
- Cofactor and Prosthetic Group Metabolism: 9, 11
- Fatty Acid Degradation: 8, 12
- Sulfur metabolism: 8, 6
- Phosphate and sulfur: 8, 2
- Starch and sucrose metabolism: 8, 5
- Anaplerotic Reactions: 8, 8
- Metabolite Repair: 8, 2
- Alternate Carbon, Levulinate Metabolism: 7, 2
- Fructose and mannose metabolism: 7, 8
- Propanoate metabolism: 7, 8
- Glycine, serine and threonine metabolism: 7, 9
- Glyoxylate and dicarboxylate metabolism: 7, 16
- Fatty acid activation: 7, 7
- Glutamate metabolism: 7, 11
- Tyrosine metabolism: 6, 13
- Aromatic Compounds Degradation, Nicotinic acid pathway: 6, 7
- Phenylalanine, tyrosine and tryptophan biosynthesis: 6, 5
- NAD Metabolism: 6, 5
- Glyoxylate Metabolism: 5, 9
- Vitamins and Cofactor Biosynthesis: 5, 3
- Purine metabolism: 5, 6
- Nucleotide Metabolism: 5, 5
- Redox Metabolism: 5, 7
- Alternate Carbon and Nitrogen source, Nucleotide Metabolism: 5, 3
- Other Amino Acid Metabolism: 5, 9
- Heavy Metal Tolerance: 5, 3
- Pyrimidine catabolism: 5, 2
- Central Metabolism: 4, 6
- Alternate Carbon, Ascorbate and Aldarate Metabolism: 4, 3
- Carbohydrate Metabolism: 4, 3
- Secondary transporters: 4, 2
- Selenoamino acid metabolism: 4, 3
- Transport of unknown mechanism: 4, 0
- Lysine degradation: 4, 3
- Methylglyoxal Metabolism: 4, 13
- Nucleotides: 4, 4
- Phenylalanine metabolism: 4, 10
- Alternate Carbon and Nitrogen source, Hydroxy proline metabolism: 3, 2
- Glycolysis: 3, 5
- Purine metabolism (De novo): 3, 4
- TCA cycle: 3, 7
- Stickland Reaction: 3, 2
- Glycerolipid metabolism: 3, 6
- Tryptophan metabolism: 3, 7
- Galactose metabolism: 3, 2
- Energy Metabolism: 3, 2
- Folate biosynthesis: 3, 4
- Pyrimidine metabolism: 3, 3
- Glutathione metabolism: 3, 8
- Terpenoid backbone biosynthesis: 3, 3
- Inorganic polyphosphates metabolism: 3, 2
- Fatty acid synthesis: 3, 2
- Lipid Metabolism: 2, 1
- Benzoate degradation: 2, 6
- Aromatic Acid Breakdown: 2, 3
- Pentose and glucuronate interconversions: 2, 1
- Riboflavin metabolism: 2, 5
- Vitamins & Cofactor Biosynthesis: 2, 1
- Purine synthesis: 2, 1
- Phosphonate and phosphinate metabolism: 2, 0
- beta-Alanine metabolism: 2, 4
- Alternate Carbon and Nitrogen source, Ectoine Metabolism: 2, 2
- ROS Detoxification: 2, 7
- Sulfite metabolism: 2, 6
- Aromatic Compounds Degradation, Phenylacetyl CoA Catabolom: 2, 1
- Fatty acid biosynthesis: 2, 1
- Lysine biosynthesis: 2, 2
- Phenylacetyl-CoA pathway: 2, 4
- Membrane bioenergetics: 2, 1
- PEP-dependent transporter: 2, 2
- Aromatic Compounds Degradation, Toluene Pathway: 2, 0
- Oxidoreduction of electron transfer metabolites: 2, 3
- Channel-type facilitator: 2, 3
- Biomass and maintenance functions: 2, 2
- Vitamin B6 metabolism: 2, 1
- Cofactor and Prosthetic Group Biosynthesis, Thiamine Metabolism: 1, 0
- PHB byosynthesis: 1, 1
- Amino acid metabolism: Valine, Leucine and Isoleucine biosynthesis: 1, 3
- Alternate Carbon, Butanediol Metabolism: 1, 5
- Coenzymes and prosthetic groups: 1, 1
- IMP Biosynthesis: 1, 1
- 1 2 Propanediol Catabolism: 1, 1
- Ubiquinone Biosynthesis: 1, 1
- Cofactor and Prosthetic Group Biosynthesis, Pantothenate and CoA Biosynthesis: 1, 1
- Cell Envelope Biosynthesis, Cellulose Metabolism: 1, 1
- Cellulose Metabolism: 1, 1
- Other function: 1, 1
- Carbon metabolism: 1, 3
- Methane metabolism: 1, 12
- Photosynthesis: 1, 2
- One carbon pool by folate: 1, 2
- Vitamin B12 and protoheme metabolism: 1, 0
- Membrane Metabolism: 1, 0
- Amino acid metabolism: Alanine, Aspartate and Glutamate metabolism: 1, 1
- Calvin cycle/Pentose phosphate pathway: 1, 1
- Hydrogen production: 1, 1
- Citrate cycle (TCA cycle): 1, 1
- Fatty acid elongation: 1, 2
- Cofactor and Prosthetic Group Biosynthesis, Terpenoid backbone biosynthesis: 1, 1
- Cysteine and methionine metabolism: 1, 1
- Inositol phosphate metabolism: 1, 1
- Inositol Metabolism: 1, 2
- Nicotinate and nicotinamide metabolism: 1, 1
- Other: 1, 0
- D-Arginine and D-ornithine metabolism: 1, 1
- ORN transport: 1, 1
- Photorespiration/Glyoxylate Degredation: 1, 1
- Porphyrin and chlorophyll metabolism: 1, 0
- Gluconeogenesis: 1, 2
- penicillin breakdown: 1, 1
- Glyoxylate Biosynthesis: 1, 0
- Aromatic Compounds Degradation, Homogentisate pathway: 1, 1
- Translation: 1, 2
- Pyridoxine Metabolism: 1, 1
- Raffinose Metabolism: 1, 0
- Thiamine metabolism: 1, 1
- Aminosugar metabolism: 1, 0
- UREA CYCLE: 1, 8
- Nucleotides and nucleic acids: 1, 2

Biomass reaction Biomass reaction: 0.000223 10-Formyltetrahydrofolate [cytosol] + 0.513689 L-Alanine [cytosol] + 0.000223 S-Adenosyl-L-methionine [cytosol] + 0.295792 L-Arginine [cytosol] + 0.241055 L-Asparagine [cytosol] + 0.241055 L-Aspartate [cytosol] + 54.1248 ATP [cytosol] + 0.005205 Calcium [cytosol] + 0.005205 Chloride [cytosol] + 0.000576 Coenzyme A [cytosol] + 0.0001 Co2+ [cytosol] + 0.133508 CTP [cytosol] + 0.000709 Copper [cytosol] + 0.09158 L-Cysteine [cytosol] + 0.026166 DATP [cytosol] + 0.027017 DCTP [cytosol] + 0.027017 DGTP [cytosol] + 0.026166 DTTP [cytosol] + 0.000223 Flavin adenine dinucleotide oxidized [cytosol] + 0.006715 Fe2+ [cytosol] + 0.007808 Iron (Fe3+) [cytosol] + 0.26316 L-Glutamine [cytosol] + 0.26316 L-Glutamate [cytosol] + 0.612638 Glycine [cytosol] + 0.215096 GTP [cytosol] + 48.6015 H2O [cytosol] + 0.094738 L-Histidine [cytosol] + 0.290529 L-Isoleucine [cytosol] + 0.195193 Potassium [cytosol] + 0.019456 KDO(2)-lipid IV(A) [periplasm] + 0.450531 L-Leucine [cytosol] + 0.343161 L-Lysine [cytosol] + 0.153686 L-Methionine [cytosol] + 0.008675 Magnesium [cytosol] + 0.000223 5,10-Methylenetetrahydrofolate [cytosol] + 0.000691 Manganese [cytosol] + 0.0001 Menaquinol 8 [cytosol] + 0.013894 Two disacharide linked murein units, pentapeptide crosslinked tetrapeptide (A2pm->D-ala) (middle of chain) [periplasm] + 0.001831 Nicotinamide adenine dinucleotide [cytosol] + 0.000447 Nicotinamide adenine dinucleotide phosphate [cytosol] + 0.017868 Phosphatidylethanolamine (dihexadecanoyl, n-C16:0) [cytosol] + 0.045946 Phosphatidylethanolamine (dihexadecanoyl, n-C16:0) [periplasm] + 0.054154 Phosphatidylethanolamine (dihexadec-9enoyl, n-C16:1) [cytosol] + 0.02106 Phosphatidylethanolamine (dihexadec-9enoyl, n-C16:1) [periplasm] + 0.185265 L-Phenylalanine [cytosol] + 0.000223 Protoheme [cytosol] + 0.221055 L-Proline [cytosol] + 0.000223 Pyridoxal 5'-phosphate [cytosol] + 0.000223 Riboflavin C17H20N4O6 [cytosol] + 0.215792 L-Serine [cytosol] + 0.000223 Siroheme [cytosol] + 0.004338 Sulfate [cytosol] + 0.000223 5,6,7,8-Tetrahydrofolate [cytosol] + 0.000223 Thiamine diphosphate [cytosol] + 0.253687 L-Threonine [cytosol] + 0.056843 L-Tryptophan [cytosol] + 0.137896 L-Tyrosine [cytosol] + 0.144104 UTP [cytosol] + 0.423162 L-Valine [cytosol] + 0.000341 Zinc [cytosol] => 53.95 ADP [cytosol] + 53.95 H+ [cytosol] + 53.9457 Phosphate [cytosol] + 0.773903 Diphosphate [cytosol]